Cardiolipin Biosynthesis CL(i-12:0/i-12:0/15:0/20:0) (SMP0553814)

Organism: Bos taurus
Category: Metabolite Pathway / Metabolic
Propagated by homology from SMP0375868

Summary:
Cardiolipin (CL) is an important component of the inner mitochondrial membrane where it constitutes about 20% of the total lipid composition. It is essential for the optimal function of numerous enzymes that are involved in mitochondrial energy metabolism (Wikipedia). Cardiolipin biosynthesis occurs mainly in the mitochondria, but there also exists an alternative synthesis route for CDP-diacylglycerol that takes place in the endoplasmic reticulum. This second route may supplement this pathway. All membrane-localized enzymes are coloured dark green in the image. First, dihydroxyacetone phosphate (or glycerone phosphate) from glycolysis is used by the cytosolic enzyme glycerol-3-phosphate dehydrogenase [NAD(+)] to synthesize sn-glycerol 3-phosphate. Second, the mitochondrial outer membrane enzyme glycerol-3-phosphate acyltransferase esterifies an acyl-group to the sn-1 position of sn-glycerol 3-phosphate to form 1-acyl-sn-glycerol 3-phosphate (lysophosphatidic acid or LPA). Third, the enzyme 1-acyl-sn-glycerol-3-phosphate acyltransferase converts LPA into phosphatidic acid (PA or 1,2-diacyl-sn-glycerol 3-phosphate) by esterifying an acyl-group to the sn-2 position of the glycerol backbone. PA is then transferred to the inner mitochondrial membrane to continue cardiolipin synthesis. Fourth, magnesium-dependent phosphatidate cytidylyltransferase catalyzes the conversion of PA into CDP-diacylglycerol. Fifth, CDP-diacylglycerol--glycerol-3-phosphate 3-phosphatidyltransferase synthesizes phosphatidylglycerophosphate (PGP). Sixth, phosphatidylglycerophosphatase and protein-tyrosine phosphatase dephosphorylates PGP to form phosphatidylglycerol (PG). Last, cardiolipin synthase catalyzes the synthesis of cardiolipin by transferring a phosphatidyl group from a second CDP-diacylglycerol to PG. It requires a divalent metal cation cofactor.

Proteins:
Glycerol-3-phosphate dehydrogenase [NAD(+)], cytoplasmic (GPD1, Q5EA88); Glycerol-3-phosphate dehydrogenase [NAD(+)], cytoplasmic (GPD1, Q2HJE6); Phosphatidate cytidylyltransferase 2 (CDS2, A0JNC1); CDP-diacylglycerol--glycerol-3-phosphate 3-phosphatidyltransferase, mitochondrial (PGS1, Q2KJ28); Glycerol-3-phosphate acyltransferase; 1-Acyl-sn-glycerol-3-phosphate acyltransferase epsilon; Phosphatidylglycerophosphatase and protein-tyrosine phosphatase 1; Cardiolipin synthase

Genes in the diagram:
GPAM, AGPAT4, PTPMT1, CRLS1

Metabolites:
CDP-DG(15:0/20:0); CDP-DG(i-12:0/i-12:0); Coenzyme A; Cytidine monophosphate; Cytidine triphosphate; Dihydroxyacetone phosphate; Glycerol 3-phosphate; Hydrogen Ion; Isododecanoyl-CoA; LysoPA(i-12:0/0:0); NAD; NADH; PA(i-12:0/i-12:0); PG(16:0/16:0); PGP(i-12:0/i-12:0); Phosphate; Pyrophosphate; Water

Reactions among these elements:
1. Dihydroxyacetone phosphate + NADH => Glycerol 3-phosphate + NAD; catalyst: Glycerol-3-phosphate dehydrogenase [NAD(+)], cytoplasmic (GPD1)
2. Isododecanoyl-CoA + Glycerol 3-phosphate => Coenzyme A + LysoPA(i-12:0/0:0); catalyst: Glycerol-3-phosphate acyltransferase
3. LysoPA(i-12:0/0:0) + Isododecanoyl-CoA => PA(i-12:0/i-12:0) + Coenzyme A; catalyst: 1-Acyl-sn-glycerol-3-phosphate acyltransferase epsilon
4. Cytidine triphosphate + PA(i-12:0/i-12:0) => Pyrophosphate + CDP-DG(i-12:0/i-12:0); catalyst: Phosphatidate cytidylyltransferase 2
5. CDP-DG(i-12:0/i-12:0) + Glycerol 3-phosphate => PGP(i-12:0/i-12:0) + Cytidine monophosphate; catalyst: CDP-diacylglycerol--glycerol-3-phosphate 3-phosphatidyltransferase, mitochondrial

References:
PMID 16305752, PMID 16276094, PMID 19393038